Gut microbiome atlas model msp_0473c: Reactions with no subsystem (part 2 of 2)
Organism: [Clostridium] sp. 2789STDY5834874 & sp. 2789STDY5608885 (metagenomic species pangenome msp_0473c)
286 reactions.

- H2O + Pyrimidine 5'-nucleotide => 3 H+ + ribose-5-phosphate + Pyrimidine in the cytosol. Pyrimidine-5'-nucleotide phosphoribo(deoxyribo)hydrolase (EC 3.2.2.10), no gene assigned.
- H2O + N-D-Ribosylpyrimidine => H+ + D-Ribose + Pyrimidine in the cytosol. N-D-Ribosylpyrimidine ribohydrolase (EC 3.2.2.8), no gene assigned.
- Succinate + Cystathionine <=> L-Cysteine + O-Succinyl-L-homoserine in the cytosol. O-Succinyl-L-homoserine succinate-lyase (adding cysteine) (EC 2.5.1.48, 4.2.99.9), no gene assigned.
- NADP + Scytalone => NADPH + H+ + 1,3,6,8-Naphthalenetetrol in the cytosol. scytalone:NADP+ delta5-oxidoreductase (EC 1.1.1.252), no gene assigned.
- dTDPglucose <=> dTDP-galactose in the cytosol. dTDPglucose 4-epimerase (EC 5.1.3.2), no gene assigned.
- 2-Oxo-3-hydroxyisovalerate => ALCTT in the cytosol. 2-Acetolactate methylmutase (EC 5.4.99.3, 1.1.1.86), no gene assigned.
- NADP + Vermelone => NADPH + H+ + 1,3,8-Naphthalenertriol in the cytosol. Vermelone:NADP+ delta5-oxidoreductase (EC 1.1.1.252), no gene assigned.
- H2O + Galactosylglycerol => Glycerol + Galactose in the cytosol. Galactosylglycerol galactohydrolase (EC 3.2.1.23), no gene assigned.
- H2O + N-Acetylmuramoyl-Ala <=> L-Alanine + N-Acetyl-D-muramoate in the cytosol. N-Acetylmuramoyl-Ala amidohydrolase (EC 3.5.1.28), no gene assigned.
- H2O + N-Acetylmuramoyl-Ala <=> L-Alanine + N-Acetylmuramate in the cytosol. N-Acetylmuramoyl-Ala amidohydrolase (EC 3.5.1.28), no gene assigned.
- H2O + Globoside => N-Acetyl-D-chondrosamine + Trihexosylceramide in the cytosol. Trihexosylceramide N-acetylhexosaminohydrolase (EC 3.2.1.52), no gene assigned.
- 3-Phospho-D-erythronate <=> H2O + Phosphoenol-4-deoxy-3-tetrulosonate in the cytosol. 3-Phospho-D-erythronate hydro-lyase (EC 4.2.1.11), no gene assigned.
- H2O + Glycodeoxycholate <=> Glycine + Deoxycholate in the cytosol. Glycodeoxycholate amidohydrolase (EC 3.5.1.24), no gene assigned.
- H2O + Taurodeoxycholate <=> Taurine + Deoxycholate in the cytosol. Taurodeoxycholate amidohydrolase (EC 3.5.1.24), no gene assigned.
- H2O + ATP + Selenomethionine <=> Phosphate + PPi + Se-Adenosylselenomethionine in the cytosol. ATP:L-methione S-adenosyltransferase (EC 2.5.1.6), no gene assigned.
- NADPH + H+ + GDP-4-oxo-L-rhamnose => NADP + GDP-L-rhamnose in the cytosol. dTDP-6-deoxy-L-mannose:NADP+ 4-oxidoreductase (EC 1.1.1.133), no gene assigned.
- NAD + 5beta-Cholestane-3alpha,7alpha,26-triol <=> NADH + H+ + 3alpha,7alpha-Dihydroxy-5beta-cholestan-26-al in the cytosol. rxn03282 (EC 1.1.1.1), no gene assigned.
- Selenocysteine + O-Acetylhomoserine <=> Acetate + H+ + Selenocystathionine in the cytosol. O-Acetylhomoserine succinate-lyase (adding cysteine) (EC 2.5.1.48), no gene assigned.
- ATP + NH3 + Undecaprenyl-diphospho-N-acetylmuramoyl-(N-acetylglucosamine)-L-alanyl-D-glutamyl-L-lysyl-D-alanyl-D-alanine => ADP + Phosphate + H+ + Undecaprenyl-diphospho-N-acetylmuramoyl-(N-acetylglucosamine)-L-alanyl-D-glutaminyl-L-lysyl-D-alanyl-D-alanine in the cytosol. Undecaprenyl-diphospho-N-acetylmuramoyl-(N-acetylglucosamine)- (EC 6.3.1.2), no gene assigned.
- ATP + NH3 + Undecaprenyl-diphospho-N-acetylmuramoyl--N-acetylglucosamine-L-ala-D-glu-meso-2-6-diaminopimeloyl-D-ala-D-ala => ADP + Phosphate + H+ + Undecaprenyl-diphospho-N-acetylmuramoyl-(N-acetylglucosamine)-L-alanyl-D-glutaminyl-meso-2,6-diaminopimeloyl-D-alanyl-D-alanine in the cytosol. Undecaprenyl-diphospho-N-acetylmuramoyl-(N-acetylglucosamine)- (EC 6.3.1.2), no gene assigned.
- H2O + GA1 => Galactose + GA2 in the cytosol. Gal-beta1->3GalNAc-beta1->4Gal-beta1->4Glc-beta1->1'Cer (EC 3.2.1.23), no gene assigned.
- H2O + GA2 => N-Acetyl-D-chondrosamine + LacCer in the cytosol. beta-D-Galactosyl-1,4-beta-D-glucosylceramide (EC 3.2.1.52), no gene assigned.
- trans-3-Chloro-2-propene-1-ol => 2 H+ + 3-Chloroallyl aldehyde in the cytosol. rxn03548 (EC 1.1.1.1), no gene assigned.
- cis-3-Chloro-2-propene-1-ol => 2 H+ + 3-Chloroallyl aldehyde in the cytosol. rxn03549 (EC 1.1.1.1), no gene assigned.
- Isopentenyldiphosphate + all-trans-Hexaprenyl diphosphate => PPi + all-trans-Heptaprenyl diphosphate in the cytosol. trans-hexaprenyltranstransferase (EC 2.5.1.30), no gene assigned.
- Isopentenyldiphosphate + all-trans-Heptaprenyl diphosphate => PPi + Farnesylfarnesylgeraniol in the cytosol. rxn12008 (EC 2.5.1.-), no gene assigned.
- Isopentenyldiphosphate + Farnesylfarnesylgeraniol => PPi + Solanesyl diphosphate in the cytosol. (E)-octaprenyl-diphosphate:isopentenyl-diphosphate (EC 2.5.1.11), no gene assigned.
- Isopentenyldiphosphate + Solanesyl diphosphate => PPi + all trans Decaprenyl diphosphate in the cytosol. (E)-nonaprenyl-diphosphate:isopentenyl-diphosphatenonaprenyltranstransferase (EC 2.5.1.-), no gene assigned.
- Isopentenyldiphosphate + all trans Decaprenyl diphosphate => PPi + Bactoprenyl diphosphate in the cytosol. di-trans,poly-cis-decaprenyl-diphosphate:isopentenyl-diphosphate (EC 2.5.1.31), no gene assigned.
- Undecaprenyl-diphospho-N-acetylmuramoyl--N-acetylglucosamine-L-ala-D-glu-meso-2-6-diaminopimeloyl-D-ala-D-ala + two linked disacharide pentapeptide murein units (uncrosslinked, middle of chain) <=> Bactoprenyl diphosphate + three linked disacharide pentapeptide murein units (uncrosslinked, middle of chain) in the cytosol. murein polymerizing transglycosylase 2 (three linked units), no gene assigned.
- three linked disacharide pentapeptide murein units (uncrosslinked, middle of chain) <=> 2 D-Alanine + three disacharide linked murein units (pentapeptide crosslinked tetrapeptide (A2pm->D-ala) tetrapeptide corsslinked tetrapeptide (A2pm->D-ala)) (middle of chain) in the cytosol. murein crosslinking transpeptidase 1A:(A2pm->D-ala) (periplasm), no gene assigned.
- H2O + two disacharide linked murein units, pentapeptide crosslinked tetrapeptide (A2pm->D-ala) (middle of chain) <=> D-Alanine + two disacharide linked murein units, tetrapeptide corsslinked tetrapeptide (A2pm->D-ala) (middle of chain) in the cytosol. murein D,D-carboxypeptidase (murein5px4p) (periplasm) (EC 3.4.16.4), no gene assigned.
- H2O + three disacharide linked murein units (pentapeptide crosslinked tetrapeptide (A2pm->D-ala) tetrapeptide corsslinked tetrapeptide (A2pm->D-ala)) (middle of chain) <=> D-Alanine + three disacharide linked murein units (tetrapeptide crosslinked tetrapeptide (A2pm->D-ala) & tetrapeptide corsslinked tetrapeptide (A2pm->D-ala)) (middle of chain) in the cytosol. murein D,D-carboxypeptidase (murein5px4px4p) (periplasm) (EC 3.4.16.4), no gene assigned.
- H2O + two linked disacharide pentapeptide murein units (uncrosslinked, middle of chain) <=> D-Alanine + two linked disacharide pentapeptide and tetrapeptide murein units (uncrosslinked, middle of chain) in the cytosol. murein D,D-carboxypeptidase (murein5p5p) (periplasm) (EC 3.4.16.4), no gene assigned.
- H2O + two linked disacharide pentapeptide and tetrapeptide murein units (uncrosslinked, middle of chain) <=> D-Alanine + two linked disacharide tetrapeptide murein units (uncrosslinked, middle of chain) in the cytosol. murein D,D-carboxypeptidase (murein5p4p) (periplasm) (EC 3.4.16.4), no gene assigned.
- H2O + two linked disacharide pentapeptide and tripeptide murein units (uncrosslinked, middle of chain) <=> D-Alanine + two linked disacharide tetrapeptide and tripeptide murein units (uncrosslinked, middle of chain) in the cytosol. murein D,D-carboxypeptidase (murein5p3p) (periplasm) (EC 3.4.16.4), no gene assigned.
- H2O + two linked disacharide tetrapeptide murein units (uncrosslinked, middle of chain) <=> D-Alanine + two linked disacharide tetrapeptide and tripeptide murein units (uncrosslinked, middle of chain) in the cytosol. murein L,D-carboxypeptidase (murein4p4p) (periplasm) (EC 3.4.17.13), no gene assigned.
- H2O + two linked disacharide tetrapeptide and tripeptide murein units (uncrosslinked, middle of chain) <=> D-Alanine + two linked disacharide tripeptide murein units (uncrosslinked, middle of chain) in the cytosol. murein L,D-carboxypeptidase (murein4p3p) (periplasm) (EC 3.4.17.13), no gene assigned.
- H2O + two disacharide linked murein units, pentapeptide crosslinked tetrapeptide (A2pm->D-ala) (middle of chain) <=> two linked disacharide pentapeptide and tetrapeptide murein units (uncrosslinked, middle of chain) in the cytosol. murein D,D-endopeptidase (murein5px4p) (periplasm), no gene assigned.
- dTDP-4-oxo-6-deoxy-D-glucose <=> dTDP-3-oxo-6-deoxy-D-glucose in the cytosol. rxn04286, no gene assigned.
- NADPH + H+ + GDP-4-keto-6-L-deoxygalactose => NADP + GDP-L-fucose in the cytosol. rxn04866 (EC 1.1.1.271), no gene assigned.
- NADH + H+ + L-Sorbose => NAD + L-Iditol in the cytosol. L-iditol:NAD+ 2-oxidoreductase (EC 1.1.1.14), no gene assigned.
- H2O + 5'-Ribonucleotide => Phosphate + H+ + Ribonucleoside in the cytosol. 5'-ribonucleotide phosphohydrolase (EC 3.1.3.5), no gene assigned.
- APS + trdrd => AMP + Sulfite + trdox in the cytosol. APSPTi (EC 1.8.4.10), no gene assigned.
- H2S2O3 + O-Acetyl-L-serine + trdrd => Acetate + Sulfite + L-Cysteine + trdox in the cytosol. cysteine synthase (Thiosulfate) (EC 4.2.99.8, 2.5.1.47, 2.5.1.49), no gene assigned.
- H2O2 + 2 Cl- + 2 RH <=> 2 H2O + 2 RCl in the cytosol. Chloride:hydrogen-peroxide oxidoreductase (EC 1.11.1.10), no gene assigned.
- NADH + H+ + Ketone => NAD + Secondary alcohol in the cytosol. Secondary_alcohol:NAD+ oxidoreductase (EC 1.1.1.1), no gene assigned.
- H2O + Phosphate monoester => Phosphate + Alcohol + H+ in the cytosol. Orthophosphoric-monoester phosphohydrolase (alkaline optimum) (EC 3.1.3.1, 3.1.3.2), no gene assigned.
- 2 NADH + H+ + L-Histidine => H2O + 2 NAD + L-Histidinal in the cytosol. L-Histidinal:NAD+ oxidoreductase (EC 1.1.1.23), no gene assigned.
- O2 + (S)-2-Hydroxyacid => H2O2 + 2-Oxo acid in the cytosol. (S)-2-Hydroxy-acid:oxygen 2-oxidoreductase (EC 1.1.3.15), no gene assigned.
- NADH + NH3 + 2-Oxo acid => H2O + NAD + alpha-Amino acid in the cytosol. rxn05778 (EC 1.4.1.1, 1.4.1.2, 1.4.1.3, 1.4.1.4, 1.4.1.5, 1.4.1.7, 1.4.1.8, 1.4.1.9, 1.4.1.10, 1.4.1.12, 1.4.1.15, 1.4.1.19, 1.4.1.20), no gene assigned.
- NADPH + NH3 + 2-Oxo acid => H2O + NADP + alpha-Amino acid in the cytosol. rxn05779 (EC 1.4.1.1, 1.4.1.2, 1.4.1.3, 1.4.1.4, 1.4.1.5, 1.4.1.7, 1.4.1.8, 1.4.1.9, 1.4.1.10, 1.4.1.12, 1.4.1.15, 1.4.1.19, 1.4.1.20), no gene assigned.
- NADH + H+ + Q => NAD + QH2 in the cytosol. NADH:ubiquinone oxidoreductase (EC 1.6.5.3), no gene assigned.
- H2O + H+ + N-Carbamoyl-D-amino acid <=> CO2 + NH3 + D-Amino acid in the cytosol. N -Carbamoyl-D-amino acid amidohydrolase (EC 3.5.1.77), no gene assigned.
- S-Adenosyl-L-methionine + DNA adenine => S-Adenosyl-homocysteine + H+ + DNA 6-methylaminopurine in the cytosol. rxn06285 (EC 2.1.1.72), no gene assigned.
- H2O + alpha-L-Fucoside => Alcohol + L-Fucose in the cytosol. alpha-L-fucoside fucohydrolase (EC 3.2.1.51), no gene assigned.
- H2O + Monoamide of a dicarboxylic acid => NH3 + Dicarboxylate in the cytosol. Monoamide of a dicarboxylic acid amidohydrolase (EC 3.5.1.3), no gene assigned.
- H2O + N-Substituted aminoacyl-tRNA => H+ + tRNA + N-Substituted amino acid in the cytosol. Aminoacyl-tRNA aminoacylhydrolase (EC 3.1.1.29), no gene assigned.
- Ribonucleoside triphosphate + trdrd => H2O + 2'-Deoxyribonucleoside triphosphate + trdox in the cytosol. 2'-Deoxyribonucleoside triphosphate:oxydized-thioredoxin (EC 1.17.4.2), no gene assigned.
- ATP + H2CO3 + Holo-[carboxylase] <=> ADP + Phosphate + H+ + Carboxybiotin-carboxyl-carrier protein in the cytosol. biotin-carboxyl-carrier-protein:carbon-dioxide ligase (ADP-forming) (EC 6.3.4.14), no gene assigned.
- UDP-N-acetyl-D-galactosamine + D-Glucuronyl-N-acetyl-1,3-beta-D-galactosaminylproteoglycan <=> UDP + N-Acetyl-beta-D-galactosaminyl-1,4-beta-D-glucuronyl-N-acetyl-1,3- beta-D-galactosaminylproteoglycan in the cytosol. UDP-N-acetyl-D-galactosamine:D-glucuronyl-N-acetyl-1,3-beta-D- (EC 2.4.1.175), no gene assigned.
- H2O + GM1 => Galactose + GM2 in the cytosol. D-Galactosyl-N-acetyl-D-galactosaminyl-(N-acetylneuraminyl)-D- (EC 3.2.1.23), no gene assigned.
- S-Adenosyl-L-methionine + Dihydroflavodoxin + [Formate C-acetyltransferase]-glycine <=> L-Methionine + 5'-Deoxyadenosine + Flavodoxin semiquinone + [Formate C-acetyltransferase]-glycin-2-yl radical in the cytosol. Formate acetyltransferase-glycine (EC 1.97.1.4), no gene assigned.
- H2O + Cyanoglycoside => D-Glucose + Cyanohydrin in the cytosol. Cyanoglycoside glucohydrolase (EC 3.2.1.21), no gene assigned.
- cis-3-Chloro-2-propene-1-ol => 2 H+ + cis-3-Chloroallyl aldehyde in the cytosol. rxn06889 (EC 1.1.1.1), no gene assigned.
- 2 H+ + O2- + Reduced rubredoxin <=> H2O2 + Oxidized rubredoxin in the cytosol. rubredoxin:superoxide oxidoreductase (EC 1.15.1.2), no gene assigned.
- H2O + Amide => NH3 + Carboxylic acid in the cytosol. rxn07056 (EC 3.5.1.1, 3.5.1.2, 3.5.1.3, 3.5.1.4, 3.5.1.5, 3.5.1.6, 3.5.1.12, 3.5.1.19, 3.5.1.20, 3.5.1.29, 3.5.1.30, 3.5.1.35, 3.5.1.38, 3.5.1.42, 3.5.1.43, 3.5.1.44), no gene assigned.
- UDPglucuronate + N-Acetyl-beta-D-galactosaminyl-(1->4)-beta-D- glucuronosylproteoglycan <=> UDP + beta-D-Glucuronosyl-(1->3)-N-acetyl-beta-D-galactosaminyl-(1->4)- beta-D-glucuronosylproteoglycan in the cytosol. alpha-D-glucuronate:N-acetyl-beta-D-galactosaminyl-(1->4)-beta-D- (EC 2.4.1.226), no gene assigned.
- 2 GTP <=> 2 PPi + cdiGMP in the cytosol. rxn07846 (EC 4.6.1.-), no gene assigned.
- NADPH + H+ + 3-oxo-cis-dodec-5-enoyl-[acyl-carrier protein] => NADP + (R)-3-hydroxy-cis-dodec-5-enoyl-[acyl-carrier protein] in the cytosol. 3-oxoacyl-[acyl-carrier-protein] reductase (n-C12:1) (EC 1.1.1.100), no gene assigned.
- NADPH + H+ + 3-oxo-cis-myristol-7-eoyl-[acyl-carrier protein] => NADP + (R)-3-hydroxy-cis-myristol-7-eoyl-[acyl-carrier protein] in the cytosol. 3-oxoacyl-[acyl-carrier-protein] reductase (n-C14:1) (EC 1.1.1.100), no gene assigned.
- NADPH + H+ + 3-oxo-cis-palm-9-eoyl-[acyl-carrier protein] => NADP + (R)-3-hydroxy-cis-palm-9-eoyl-[acyl-carrier protein] in the cytosol. 3-oxoacyl-[acyl-carrier-protein] reductase (n-C16:1) (EC 1.1.1.100), no gene assigned.
- NADPH + H+ + 3-Oxooctadecanoyl-[acyl-carrier protein] => NADP + R-3-Hydroxyoctadecanoyl-acyl-carrierprotein- in the cytosol. 3-oxoacyl-[acyl-carrier-protein] reductase (n-C18:0) (EC 1.1.1.100), no gene assigned.
- NADPH + H+ + 3-oxo-cis-vacc-11-enoyl-[acyl-carrier protein] => NADP + (R)-3-hydroxy-cis-vacc-11-enoyl-[acyl-carrier protein] in the cytosol. 3-oxoacyl-[acyl-carrier-protein] reductase (n-C18:1) (EC 1.1.1.100), no gene assigned.
- NADPH + H+ + Acetoacetyl-ACP => NADP + (R)-3-Hydroxyacyl-[acyl-carrier protein] in the cytosol. 3-oxoacyl-[acyl-carrier-protein] reductase (n-C4:0) (EC 1.1.1.100), no gene assigned.
- H2O + Arbutin-6P => D-glucose-6-phosphate + Quinol in the cytosol. Arbutin 6-phosphate glucohydrolase (EC 3.2.1.86), no gene assigned.
- 2 GSH + 2 H+ + Arsenate <=> H2O + Oxidized glutathione + Arsenite in the cytosol. arsenate reductase (EC 1.20.4.1), no gene assigned.
- ATP + 1,2-Diacyl-sn-glycerol didodecanoyl => ADP + 1,2-didodecanoyl-sn-glycerol 3-phosphate in the cytosol. diacylglycerol kinase (n-C12:0) (EC 2.7.1.107), no gene assigned.
- ATP + 1,2-Diacyl-sn-glycerol ditetradecanoyl => ADP + 1,2-ditetradecanoyl-sn-glycerol 3-phosphate in the cytosol. diacylglycerol kinase (n-C14:0) (EC 2.7.1.107), no gene assigned.
- ATP + 1,2-Diacyl-sn-glycerol ditetradec-7-enoyl => ADP + 1,2-ditetradec-7-enoyl-sn-glycerol 3-phosphate in the cytosol. diacylglycerol kinase (n-C14:1) (EC 2.7.1.107), no gene assigned.
- ATP + 1,2-Diacyl-sn-glycerol dihexadecanoyl => ADP + 1,2-dihexadecanoyl-sn-glycerol 3-phosphate in the cytosol. diacylglycerol kinase (n-C16:0) (EC 2.7.1.107), no gene assigned.
- ATP + 1,2-Diacyl-sn-glycerol dihexadec-9-enoyl => ADP + 1,2-dihexadec-9-enoyl-sn-glycerol 3-phosphate in the cytosol. diacylglycerol kinase (n-C16:1) (EC 2.7.1.107), no gene assigned.
- ATP + 1,2-Diacyl-sn-glycerol dioctadecanoyl => ADP + 1,2-dioctadecanoyl-sn-glycerol 3-phosphate in the cytosol. diacylglycerol kinase (n-C18:0) (EC 2.7.1.107), no gene assigned.
- ATP + 1,2-Diacyl-sn-glycerol dioctadec-11-enoyl => ADP + 1,2-dioctadec-11-enoyl-sn-glycerol 3-phosphate in the cytosol. diacylglycerol kinase (n-C18:1) (EC 2.7.1.107), no gene assigned.
- H2O + Tetradecenoyl-ACP => H+ + ACP + tetradecenoate in the cytosol. fatty-acyl-ACP hydrolase (EC 3.1.2.14), no gene assigned.
- H2O + Hexadecenoyl-ACP => H+ + ACP + hexadecenoate in the cytosol. fatty-acyl-ACP hydrolase (EC 3.1.2.14), no gene assigned.
- H2O + Glycerophosphoserine => L-Serine + Glycerol-3-phosphate in the cytosol. Glycerophosphodiester phosphodiesterase (Glycerophosphoserine) (EC 3.1.4.46), no gene assigned.
- H2O + Glycerophosphoglycerol => Glycerol-3-phosphate + Glycerol in the cytosol. Glycerophosphodiester phosphodiesterase (Glycerophosphoglycerol) (EC 3.1.4.46), no gene assigned.
- ATP + L-Lysine + H+ + tRNA(Lys) => PPi + AMP + L-Lysine-tRNA (Lys) in the cytosol. Lysyl-tRNA synthetase (EC 6.1.1.6), no gene assigned.
- H2O + two disacharide linked murein units, pentapeptide crosslinked tetrapeptide (A2pm->D-ala) (middle of chain) <=> Ala-Ala + two disacharide linked murein units, tripeptide crosslinked tetrapeptide (A2pm->D-ala) (middle of chain) in the cytosol. murein L,D-carboxypeptidase (murein5px4p) (periplasm) (EC 3.4.17.13), no gene assigned.
- H2O + two linked disacharide pentapeptide murein units (uncrosslinked, middle of chain) <=> Ala-Ala + two linked disacharide pentapeptide and tripeptide murein units (uncrosslinked, middle of chain) in the cytosol. murein L,D-carboxypeptidase (murein5p5p) (periplasm) (EC 3.4.17.13), no gene assigned.
- H2O + two disacharide linked murein units, pentapeptide corsslinked tripeptide (A2pm->A2pm) (middle of chain) <=> Ala-Ala + two disacharide linked murein units, tripeptide crosslinked tripeptide (A2pm->A2pm) (middle of chain) in the cytosol. murein L,D-carboxypeptidase (murein5px3p) (periplasm) (EC 3.4.17.13), no gene assigned.
- H2O + dIMP => Phosphate + H+ + Deoxyinosine in the cytosol. 5'-nucleotidase (dIMP) (EC 3.1.3.5), no gene assigned.
- H2O + GTP => H+ + Guanosine + Triphosphate in the cytosol. Nucleoside triphosphate tripolyhydrolase (EC 3.1.5.1), no gene assigned.
- 3-phosphoadenylylsulfate + glutaredoxin (reduced) => Adenosine 3-5-bisphosphate + Sulfite + glutaredoxin (oxidized) in the cytosol. phosphoadenylyl-sulfate reductase (glutaredoxin) (EC 1.8.4.8), no gene assigned.
- H2O + Adenosine 3-5-bisphosphate => Phosphate + AMP + H+ in the cytosol. Adenosine 3',5'-bisphosphate 3'(2')-phosphohydrolase (EC 3.1.3.7), no gene assigned.
- ATP + Phosphate + H+ <=> ADP + PPi in the cytosol. polyphosphate kinase (EC 2.7.4.1), no gene assigned.
- H2O + UDP-N-acetyl-D-galactosamine => UMP + N-Acetyl-D-galactosamine 1-phosphate in the cytosol. UDP-N-acetyl-D-galactosamine pyrophosphohydrolase (periplasm) (EC 3.6.1.45), no gene assigned.
- H2O + UDP-N-acetylglucosamine => UMP + N-Acetyl-D-glucosamine1-phosphate in the cytosol. UDP-N-acetyl-D-glucosamine pyrophosphohydrolase (periplasm) (EC 3.6.1.45), no gene assigned.
- H2O + UDP-galactose => UMP + D-Galactose 1-phosphate in the cytosol. UDPgalactose pyrophosphohydrolase (EC 3.6.1.45), no gene assigned.
- H2O + UDPglucuronate => UMP + D-Glucuronate 1-phosphate in the cytosol. UDP-D-glucuronate pyrophosphohydrolase (periplasm) (EC 3.6.1.45), no gene assigned.
- NADH + H+ + L-Sorbose => NAD + D-Gulitol in the cytosol. L-sorbitol dehydrogenase (L-sorbose-producing) (EC 1.1.1.14), no gene assigned.
- Amylose <=> Glycogen in the cytosol. 1,4-alpha-glucan branching enzyme (EC 2.4.1.18), no gene assigned.
- Phosphate + H+ + Glycogen <=> Glucose-1-phosphate + glycogen(n-1) in the cytosol. cpd00155 phosphorylase (EC 2.4.1.1), no gene assigned.
- Phosphate + H+ + branching glycogen <=> Glucose-1-phosphate + glycogen(n-1)branch in the cytosol. glycogen phosphorylase (EC 2.4.1.1), no gene assigned.
- ADPglucose + glycogen(n-1) <=> ADP + Glycogen in the cytosol. glycogen synthase (ADPGlc) (EC 2.4.1.21), no gene assigned.
- Glycogen <=> branching glycogen in the cytosol. 1,4-alpha-glucan branching enzyme (glycogen -> bglycogen) (EC 2.4.1.18), no gene assigned.
- H2O + Octadecynoyl-ACP => H+ + ACP + octadecynoate in the cytosol. fatty-acyl-ACP hydrolase (EC 3.1.2.14), no gene assigned.
- H2O + Octadecenoyl-ACP => H+ + ACP + octadecenoate in the cytosol. fatty-acyl-ACP hydrolase (EC 3.1.2.14), no gene assigned.
- AIR => Phosphate + Glycolaldehyde + Toxopyrimidine in the cytosol. 4-amino-5-hydroxymethyl-2-methylpyrimidine synthetase, no gene assigned.
- S-Adenosyl-L-methionine + Cytosine => S-Adenosyl-homocysteine + H+ + 5-Methylcytosine in the cytosol. cytosine 5-methyltransferase (EC 2.1.1.37), no gene assigned.
- H2O + Salicin-6P => D-glucose-6-phosphate + Saligenin in the cytosol. Salicin 6-phosphate glucohydrolase (EC 3.2.1.86), no gene assigned.
- H2O + 1,4-beta-D-Xylan <=> Xylose in the cytosol. xylan 1,4-beta-xylosidase (EC 3.2.1.37), no gene assigned.
- NAD + TTP => NADP + dTDP in the cytosol. NAD kinase (dTTP) (EC 2.7.1.23), no gene assigned.
- H2O + ATP + Cbl <=> Phosphate + PPi + Calomide in the cytosol. cob(I)alamin adenosyltransferase (EC 2.5.1.17), no gene assigned.
- 45 CDPglycerol + N-Acetyl-beta-D-mannosaminyl-1,4-N-acetyl-D- glucosaminyldiphosphoundecaprenol => 45 CMP + Prenol-45n teichoic acid in the cytosol. CDP-glycerol:poly(glycerophosphate) glycerophosphotransferase (EC 2.7.8.12), no gene assigned.
- ATP + 1,2-Diisoheptadecanoyl-sn-glycerol => ADP + 1,2-diisoheptadecanoyl-sn-glycerol 3-phosphate in the cytosol. isoheptadecanoyl-Diacylglycerol kinase (EC 2.7.1.107), no gene assigned.
- ATP + 1,2-Dianteisoheptadecanoyl-sn-glycerol => ADP + 1,2-dianteisoheptadecanoyl-sn-glycerol 3-phosphate in the cytosol. anteisoheptadecanoyl-Diacylglycerol kinase (EC 2.7.1.107), no gene assigned.
- ATP + 1,2-Diisotetradecanoyl-sn-glycerol => ADP + 1,2-diisotetradecanoyl-sn-glycerol 3-phosphate in the cytosol. isotetradecanoyl-Diacylglycerol kinase (EC 2.7.1.107), no gene assigned.
- ATP + 1,2-Diisopentadecanoyl-sn-glycerol => ADP + 1,2-diisopentadecanoyl-sn-glycerol 3-phosphate in the cytosol. isopentadecanoyl-Diacylglycerol kinase (EC 2.7.1.107), no gene assigned.
- ATP + 1,2-Dianteisopentadecanoyl-sn-glycerol => ADP + 1,2-dianteisopentadecanoyl-sn-glycerol 3-phosphate in the cytosol. anteisopentadecanoyl-Diacylglycerol kinase (EC 2.7.1.107), no gene assigned.
- ATP + 1,2-Diisohexadecanoyl-sn-glycerol => ADP + 1,2-diisohexadecanoyl-sn-glycerol 3-phosphate in the cytosol. isohexadecanoyl-Diacylglycerol kinase (EC 2.7.1.107), no gene assigned.
- 24 CDPglycerol + Diglucosyl-1,2 dipalmitoylglycerol => 24 CMP + Palmitoyllipoteichoic acid (n=24), linked, unsubstituted in the cytosol. palmitoyl-lipoteichoic acid synthesis (n=24), linked, unsubstituted (EC 2.7.8.12), no gene assigned.
- 24 CDPglycerol + Diglucosyl-1,2 dimyristoylglycerol => 24 CMP + Myristoyllipoteichoic acid (n=24), linked, unsubstituted in the cytosol. myristoyl-lipoteichoic acid synthesis (n=24), linked, unsubstituted (EC 2.7.8.12), no gene assigned.
- 24 CDPglycerol + Diglucosyl-1,2 distearoylglycerol => 24 CMP + Stearoyllipoteichoic acid (n=24), linked, unsubstituted in the cytosol. stearoyl-lipoteichoic acid synthesis (n=24), linked, unsubstituted (EC 2.7.8.12), no gene assigned.
- 24 CDPglycerol + Diglucosyl-1,2 diisoheptadecanoylglycerol => 24 CMP + Isoheptadecanoyllipoteichoic acid (n=24), linked, unsubstituted in the cytosol. isoheptadecanoyl-lipoteichoic acid synthesis (n=24), linked, unsubstituted (EC 2.7.8.12), no gene assigned.
- 24 CDPglycerol + Diglucosyl-1,2 dianteisoheptadecanoylglycerol => 24 CMP + Anteisoheptadecanoyllipoteichoic acid (n=24), linked, unsubstituted in the cytosol. anteisoheptadecanoyl-lipoteichoic acid synthesis (n=24), linked, unsubstituted (EC 2.7.8.12), no gene assigned.
- 24 CDPglycerol + Diglucosyl-1,2 diisotetradecanoylglycerol => 24 CMP + Isotetradecanoyllipoteichoic acid (n=24), linked, unsubstituted in the cytosol. isotetradecanoyl-lipoteichoic acid synthesis (n=24), linked, unsubstituted (EC 2.7.8.12), no gene assigned.
- 24 CDPglycerol + Diglucosyl-1,2 diisopentadecanoylglycerol => 24 CMP + Isopentadecanoyllipoteichoic acid (n=24), linked, unsubstituted in the cytosol. isopentadecanoyl-lipoteichoic acid synthesis (n=24), linked, unsubstituted (EC 2.7.8.12), no gene assigned.
- 24 CDPglycerol + Diglucosyl-1,2 dianteisopentadecanoylglycerol => 24 CMP + Anteisopentadecanoyllipoteichoic acid (n=24), linked, unsubstituted in the cytosol. anteisopentadecanoyl-lipoteichoic acid synthesis (n=24), linked, unsubstituted (EC 2.7.8.12), no gene assigned.
- 24 CDPglycerol + Diglucosyl-1,2 diisohexadecanoylglycerol => 24 CMP + Isohexadecanoyllipoteichoic acid (n=24), linked, unsubstituted in the cytosol. isohexadecanoyl-lipoteichoic acid synthesis (n=24), linked, unsubstituted (EC 2.7.8.12), no gene assigned.
- S-Adenosyl-L-methionine + tRNA uridine => S-Adenosyl-homocysteine + H+ + tRNA containing thymine in the cytosol. S-Adenosyl-L-methionine:tRNA (uracil-5-)-methyltransferase (EC 2.1.1.35), no gene assigned.
- S-Adenosyl-L-methionine + tRNA guanine => S-Adenosyl-homocysteine + H+ + tRNA containing N1-methylguanine in the cytosol. S-Adenosyl-L-methionine:tRNA (guanine-N1-)-methyltransferase (EC 2.1.1.31), no gene assigned.
- S-Adenosyl-L-methionine + tRNA UpsiC => S-Adenosyl-homocysteine + H+ + tRNA TpsiC in the cytosol. S-Adenosyl-L-methionine:tRNA (uracil-5-)-methyltransferase (EC 2.1.1.35), no gene assigned.
- Fe2+ + Protoporphyrin <=> Heme + 2 H+ in the cytosol. ferrochelatase, no gene assigned.
- PPi + AICAR <=> PRPP + C04051 in the cytosol. adenine phosphoribosyltransferase (EC 2.4.2.7), no gene assigned.
- H2O + Crotonyl-CoA <=> 3-Hydroxybutyryl-CoA in the cytosol. 3-Hydroxybutyryl-CoA-hydratase, no gene assigned.
- NAD + 3-Hydroxybutyryl-CoA <=> NADH + H+ + Acetoacetyl-CoA in the cytosol. 3-Hydroxybutyryl-CoA-reductase, no gene assigned.
- NADP + H+ + ferrodoxin (reduced form 4:2) <=> NADPH + ferrodoxin (oxidized form 4:2) in the cytosol. ferredoxin-NADP reductase (EC 1.18.1.2), no gene assigned.
- 2 Undecaprenyl-diphospho-N-acetylmuramoyl--N-acetylglucosamine-L-ala-D-glu-meso-2-6-diaminopimeloyl-D-ala-D-ala => 2 H+ + 2 Bactoprenyl diphosphate + two linked disacharide pentapeptide murein units (uncrosslinked, middle of chain) in the cytosol. Peptidoglycan subunit synthesis, no gene assigned.
- AMP + Cytochrome c3+ + Selenite => 2 H+ + Cytochrome c2+ + Adenylylselenate in the cytosol. AMP,sulfite:(acceptor) oxidoreductase (EC 1.8.99.2), no gene assigned.
- 2 Cytochrome c2+ + Adenylylselenate => AMP + 2 Cytochrome c3+ + Selenite in the cytosol. AMP,sulfite:(acceptor) oxidoreductase (EC 1.8.99.2), no gene assigned.
- ATP + Protein tyrosine => ADP + Protein tyrosine phosphate in the cytosol. ATP:[protein]-L-tyrosine O-phosphotransferase (receptor-type) (EC 2.7.10.1, 2.7.10.2, 2.7.12.1, 2.7.12.2), no gene assigned.
- H2O + Protein tyrosine phosphate => Phosphate + H+ + Protein tyrosine in the cytosol. Protein-tyrosine-phosphate phosphohydrolase (EC 3.1.3.48), no gene assigned.